One subsystem of AGORA2 Coprococcus nov ERR1203948, a genome-scale metabolic model of Coprococcus nov ERR1203948, version 2.01: 15 reactions and 10 genes.

1. L-aspartate oxidase, EC 1.4.3.16
   L-aspartate + H2O + O2 => Hydrogen peroxide + Ammonium + Oxaloacetate  (cytosol)
   Genes: ERR1203948.contigs.RAST.CDS.1745

2. L-aspartate oxidase, EC 1.4.3.16
   L-aspartate + Fumarate => H+ + Iminoaspartate + Succinate  (cytosol)

3. quinolinate synthase, EC 4.1.99.-
   Dihydroxyacetone phosphate + Iminoaspartate => 2 H2O + phosphate + quinolinate(2-)  (cytosol)
   Genes: ERR1203948.contigs.RAST.CDS.1746

4. Nicotinate-Nucleotide Diphosphorylase (Carboxylating), EC 2.4.2.19
   2 H+ + 5-Phospho-alpha-D-ribose 1-diphosphate + quinolinate(2-) => CO2 + Nicotinate D-ribonucleotide + Diphosphate  (cytosol)
   Genes: ERR1203948.contigs.RAST.CDS.1744

5. Nicotinate-Nucleotide Adenylyltransferase, EC 2.7.7.1, 2.7.7.18
   ATP + H+ + Nicotinate D-ribonucleotide => Deamino-NAD+ + Diphosphate  (cytosol)
   Genes: ERR1203948.contigs.RAST.CDS.3253

6. NAD synthase (nh3), EC 6.3.1.5, 6.3.5.1
   ATP + Deamino-NAD+ + Ammonium => AMP + H+ + NAD+ + Diphosphate  (cytosol)
   Genes: ERR1203948.contigs.RAST.CDS.2806

7. NAD Synthase (Glutamine-Hydrolysing), EC 6.3.5.1
   ATP + Deamino-NAD+ + L-glutamine + H2O => AMP + L-glutamate + H+ + NAD+ + Diphosphate  (cytosol)
   Genes: ERR1203948.contigs.RAST.CDS.2806

8. Nicotinate-nucleotide dimethylbenzimidazole phosphoribosyltransferase, EC 2.4.2.21
   5,6-Dimethylbenzimidazole + Nicotinate D-ribonucleotide => N1-(5-Phospho-alpha-D-ribosyl)-5,6-dimethylbenzimidazole + H+ + Nicotinate  (cytosol)
   Genes: ERR1203948.contigs.RAST.CDS.2485

9. NAPRTase, EC 2.4.2.11
   H+ + Nicotinate + 5-Phospho-alpha-D-ribose 1-diphosphate => Nicotinate D-ribonucleotide + Diphosphate  (cytosol)
   Genes: ERR1203948.contigs.RAST.CDS.129

10. nucleotide phosphatase, EC 2.4.2.1
   H+ + Nicotinate + alpha-D-Ribose 1-phosphate <=> Nicotinate D-ribonucleoside + phosphate  (cytosol)
   Genes: ERR1203948.contigs.RAST.CDS.2918

11. L-aspartate oxidase, EC 1.4.3.16
   L-aspartate + O2 => Hydrogen peroxide + H+ + Iminoaspartate  (cytosol)
   Genes: ERR1203948.contigs.RAST.CDS.1745

12. NAD Kinase, EC 2.7.1.23
   ATP + NAD+ => ADP + H+ + NADP+  (cytosol)
   Genes: ERR1203948.contigs.RAST.CDS.2280

13. NAD kinase (dTTP), EC 2.7.1.23
   dTTP + NAD+ => dTDP + H+ + NADP+  (cytosol)
   Genes: ERR1203948.contigs.RAST.CDS.2280

14. nicotinamide-nucleotide adenylyltransferase, EC 2.7.7.1, 2.7.7.18
   ATP + H+ + NMN => NAD+ + Diphosphate  (cytosol)
   Genes: ERR1203948.contigs.RAST.CDS.2140

15. Purine-Nucleoside Phosphorylase, EC 2.4.2.-, 2.4.2.1
   phosphate + N-Ribosylnicotinamide <=> H+ + Nicotinamide + alpha-D-Ribose 1-phosphate  (cytosol)
   Genes: ERR1203948.contigs.RAST.CDS.2918

Genes: ERR1203948.contigs.RAST.CDS.1745, ERR1203948.contigs.RAST.CDS.2280, ERR1203948.contigs.RAST.CDS.2806, ERR1203948.contigs.RAST.CDS.129, ERR1203948.contigs.RAST.CDS.2140, ERR1203948.contigs.RAST.CDS.3253, ERR1203948.contigs.RAST.CDS.2485, ERR1203948.contigs.RAST.CDS.1744, ERR1203948.contigs.RAST.CDS.2918, ERR1203948.contigs.RAST.CDS.1746

Subsystem: NAD metabolism